Porphyrin and chlorophyll metabolism in Gardnerella vaginalis 409-05
Subsystem of 553190.4 (emmamglass/Bacterial_Pathogens_GENRE_Database), a genome-scale metabolic model of Gardnerella vaginalis 409-05. It holds 12 reactions and 14 genes.
The model file names no subsystems; reactions are grouped by the subsystem or pathway that their identifiers have in BiGG, VMH, KEGG or MetaCyc, so a group may be only a fragment of its pathway.
Identifiers like kal:KALB_1452 are KEGG genes, often of other species, which seem to stand in for this genome's matching genes.

1. Anaerobic Cobalt Chelatase (rxn37661_c), EC 4.99.1.3
   Co2+ + Sirohydrochlorin <=> Cobalt-precorrin 2 + 2 H+  (cytosol)
   Genes: kal:KALB_1452

2. Magnesium-protoporphyrin IX chelatase (rxn38539_c), EC 6.6.1.1
   Mg + Protoporphyrin + H2O + ATP <=> Mg-protoporphyrin IX + ADP + Phosphate + 3 H+  (cytosol)
   Genes: ssan:NX02_18490 or mka:MK0192

3. adenosylcobyric acid synthase (glutamine-hydrolysing) (rxn03540_c), EC 6.3.5.10
   Adenosyl cobyrinate diamide + 4 H2O + 4 ATP + 4 L-Glutamine <=> Adenosylcobyric acid + 4 ADP + 4 Phosphate + 4 L-Glutamate + 4 H+  (cytosol)
   Genes: lgn:ABM34_00760

4. Glutamate--Trna Ligase (rxn32256_c), EC 6.1.1.17, 6.1.1.24
   tRNA-Glu + ATP + L-Glutamate <=> L-Glutamyl-tRNA-Glu + PPi + AMP + H+  (cytosol)
   Genes: bast:BAST_1520 or gva:HMPREF0424_0201

5. Coproporphyrinogen-Iii:S-Adenosyl-L-Methionine Oxidoreductase(Decarboxylating) (rxn32318_c), EC 1.3.98.3, 1.3.99.22
   CoproporphyrinogenIII + 2 S-Adenosyl-L-methionine <=> ProtoporphyrinogenIX + 2 5'-Deoxyadenosine + 2 CO2 + 2 L-Methionine  (cytosol)
   Genes: sth:STH483

6. rxn11665 (rxn11665_c)
   Mg-Protoporphyrin IX 13-monomethyl ester + H2O + A <=> 13(1)-Hydroxy-Mg-protoporphyrin IX 13-monomethyl ester + AH2  (cytosol)
   Genes: cyj:Cyan7822_3999

7. rxn11666 (rxn11666_c)
   13(1)-Hydroxy-Mg-protoporphyrin IX 13-monomethyl ester + A <=> 13(1)-Oxo-Mg-protoporphyrin IX 13-monomethyl ester + AH2  (cytosol)
   Genes: cyj:Cyan7822_3999

8. rxn11667 (rxn11667_c)
   13(1)-Oxo-Mg-protoporphyrin IX 13-monomethyl ester + A <=> Divinylprotochlorophyllide + AH2  (cytosol)
   Genes: cyj:Cyan7822_3999

9. S-Adenosyl-L-Methionine:Cobalt-Precorrin-5B (C1)-Methyltransferase (rxn07587_c), EC 2.1.1.195
   Cobalt-precorrin 5B + S-Adenosyl-L-methionine <=> Cobalt-precorrin 6 + S-Adenosyl-homocysteine + H+  (cytosol)
   Genes: pth:PTH_0951 or fpr:FP2_02770 or fpra:CG447_11805

10. CobT (rxn38087_c), EC 2.4.2.21
   Dimethylbenzimidazole + Nicotinate ribonucleotide <=> alpha-Ribazole 5'-phosphate + H+ + Niacin  (cytosol)
   Genes: bpl:BURPS1106A_1037

11. alpha-ribazole 5-phosphate phosphatase (rxn03150_c), EC 3.1.3.73
   H2O + alpha-Ribazole 5'-phosphate => alpha-Ribazole + Phosphate  (cytosol)
   Genes: cjk:jk0669

12. (S)-4-Amino-5-oxopentanoate 4,5-aminomutase (rxn38136_c), EC 5.4.3.8
   L-Glutamate1-semialdehyde <=> 5-Aminolevulinate  (cytosol)
   Genes: ckp:ckrop_1905